Starch and sucrose metabolism in Fusobacterium nucleatum subsp. nucleatum ChDC F316
Subsystem of 1307428.4 (emmamglass/PATHGENN), a genome-scale metabolic model of Fusobacterium nucleatum subsp. nucleatum ChDC F316. It holds 6 reactions and 6 genes.
The model file names no subsystems; reactions are grouped by the subsystem or pathway that their identifiers have in BiGG, VMH, KEGG or MetaCyc, so a group may be only a fragment of its pathway.
Gene identifiers with a prefix, such as fnu:FN0858, appear to be sequence matches in KEGG and can belong to other species.

1. 1,4-alpha-D-Glucan:orthophosphate alpha-D-glucosyltransferase, EC 2.4.1.1
   Amylose + Glucose-1-phosphate ⇌ Starch + Phosphate  (cytosol)
   Genes: fnu:FN0858 or fnu:FN0857

2. Adenosine Diphosphate Glucose Pyrophosphorylase, EC 2.7.7.27
   ATP + Glucose-1-phosphate → ADPglucose + PPi  (cytosol)
   Genes: fnu:FN0854 or fnu:FN0855

3. Beta-Fructofuranosidase, EC 3.2.1.26
   6-Phosphosucrose + H2O ⇌ D-glucose-6-phosphate + D-Fructose  (cytosol)
   Genes: fhw:RN87_09490

4. R06088, EC 3.2.1.20, 3.2.1.26, 3.2.1.48
   Sucrose + H2O ⇌ FRUCTOSE + ALPHA-D-GLUCOSE  (cytosol)
   Genes: fhw:RN87_09490

5. rxn11965, EC 2.7.1.69
   TRHL + Protein N-pros-phosphohistidine ⇌ Trehalose 6-phosphate + Protein histidine  (cytosol)
   Genes: fnu:FN0915

6. Protein-N(pai)-phosphohistidine:sugar N(pai)-phosphotransferase, EC 2.7.1.69
   Maltose + Protein N-pros-phosphohistidine ⇌ maltose-6-phosphate + Protein histidine  (cytosol)
   Genes: fnu:FN0915